Squalene and cholesterol synthesis in Salmonella enterica subsp enterica serovar Anatum str 06 0532
Subsystem of AGORA2 Salmonella enterica subsp enterica serovar Anatum str 06 0532, a genome-scale metabolic model of Salmonella enterica subsp enterica serovar Anatum str 06 0532, version 2.01. It holds 4 reactions and 7 genes.

1. Diphosphomevalonate Decarboxylase, Cytosol (DPMVDc)
   (R)-5-Diphosphomevalonate + ATP → ADP + CO2 + Isopentenyl diphosphate + phosphate  (cytosol)
   Genes: WP_000137625.1

2. Isopentenyl-Diphosphate D-Isomerase (IPDDI), EC 5.3.3.2
   Isopentenyl diphosphate ⇌ Dimethylallyl diphosphate  (cytosol)
   Genes: WP_000133994.1 or L089_RS0121790

3. (2E,6E)-farnesyl-diphosphate diphosphate-lyase(alpha-farnesene-forming) (FDPDPL)
   Farnesyl diphosphate ⇌ alpha-Farnesene + Diphosphate  (cytosol)
   Genes: WP_000918457.1 or L089_RS0106745

4. Mevalonate Kinase (ATP) Cytosol (MEVK1c)
   ATP + (R)-mevalonate → (R)-5-phosphonatomevalonate(3-) + ADP + H+  (cytosol)
   Genes: L089_RS0101800 or WP_001219265.1